Streptomycin biosynthesis in Sphaerochaeta pleomorpha str. Grapes
Subsystem of KBase model GCF_000236685.1, a genome-scale metabolic model of Sphaerochaeta pleomorpha str. Grapes. It holds 7 reactions and 8 genes.
The model file names no subsystems; reactions are grouped by the subsystem or pathway that their identifiers have in BiGG, VMH, KEGG or MetaCyc, so a group may be only a fragment of its pathway.

- H2O + Inositol 3-phosphate => Phosphate + L-Inositol in the cytosol. 1D-myo-Inositol 3-phosphate phosphohydrolase (EC 3.1.3.25), encoded by SPIGRAPES_RS14600.
- NAD + L-Inositol <=> NADH + H+ + 2-Inosose in the cytosol. myo-Inositol:NAD+ 2-oxidoreductase (EC 1.1.1.18), encoded by SPIGRAPES_RS04590 and SPIGRAPES_RS14875.
- ATP + D-Glucose <=> ADP + H+ + D-glucose-6-phosphate in the cytosol. ATP:D-glucose 6-phosphotransferase (EC 2.7.1.1, 2.7.1.2), encoded by (SPIGRAPES_RS07925 and SPIGRAPES_RS08705) or SPIGRAPES_RS13710.
- Glucose-1-phosphate + TTP => PPi + dTDPglucose in the cytosol. dTTP:alpha-D-glucose-1-phosphate thymidylyltransferase (EC 2.7.7.24), no gene assigned.
- dTDPglucose => H2O + dTDP-4-oxo-6-deoxy-D-glucose in the cytosol. dTDPglucose 4,6-hydro-lyase (EC 4.2.1.46), encoded by SPIGRAPES_RS07800 and SPIGRAPES_RS07785.
- dTDP-4-oxo-6-deoxy-D-glucose => dTDP-4-oxo-L-rhamnose in the cytosol. dTDP-4-dehydro-6-deoxy-D-glucose 3,5-epimerase (EC 5.1.3.13), no gene assigned.
- NADPH + H+ + dTDP-4-oxo-L-rhamnose => NADP + dTDP-rhamnose in the cytosol. dTDP-6-deoxy-L-mannose:NADP+ 4-oxidoreductase (EC 1.1.1.133), no gene assigned.

Genes: SPIGRAPES_RS07800, SPIGRAPES_RS07785, SPIGRAPES_RS04590, SPIGRAPES_RS14875, SPIGRAPES_RS14600, SPIGRAPES_RS07925, SPIGRAPES_RS08705, SPIGRAPES_RS13710